Generated by homology with MetaCyc database (JunGeng/Microbiota-D3), a genome-scale metabolic model of Bifidobacterium longum NCC2705: subsystems with one or two reactions (part 4 of 4)

- succinate + UQ => fumarate + UQH2 in the system. succinate dehydrogenase (ubiquinone);succinate:quinone oxidoreductase;succinate-ubiquinone reductase (EC 1.3.5.1), encoded by NP_696115.1.
Subsystem: aerobic respiration III (alternative oxidase pathway)

- succinate + UQ => fumarate + UQH2 in the system. succinate dehydrogenase (ubiquinone);succinate:quinone oxidoreductase;succinate-ubiquinone reductase (EC 1.3.5.1), encoded by NP_696115.1.
Subsystem: succinate to cytochrome bd oxidase electron transfer

- succinate + UQ => fumarate + UQH2 in the system. succinate dehydrogenase (ubiquinone);succinate:quinone oxidoreductase;succinate-ubiquinone reductase (EC 1.3.5.1), encoded by NP_696115.1.
Subsystem: succinate to cytochrome bo oxidase electron transfer

- pyruvate + L-tryptophan <=> (indol-3-yl)pyruvate + L-alanine in the system. tryptophanmdashpyruvate aminotransferase;L-tryptophan:pyruvate aminotransferase (EC 2.6.1.99), encoded by NP_696461.1. PMID 18394996.
Subsystem: indole-3-acetate biosynthesis I

- pyruvate + L-tryptophan <=> (indol-3-yl)pyruvate + L-alanine in the system. tryptophanmdashpyruvate aminotransferase;L-tryptophan:pyruvate aminotransferase (EC 2.6.1.99), encoded by NP_696461.1. PMID 18394996.
Subsystem: indolmycin biosynthesis

- L-ribulose 5-phosphate <=> D-xylulose 5-phosphate in the system. L-ribulose-5-phosphate 4-epimerase (EC 5.1.3.4), encoded by NP_695478.1.
Subsystem: L-ascorbate degradation I (bacterial, anaerobic)

- L-ribulose 5-phosphate <=> D-xylulose 5-phosphate in the system. L-ribulose-5-phosphate 4-epimerase (EC 5.1.3.4), encoded by NP_695478.1.
Subsystem: L-ascorbate degradation II (bacterial, aerobic)

- L-ribulose 5-phosphate <=> D-xylulose 5-phosphate in the system. L-ribulose-5-phosphate 4-epimerase (EC 5.1.3.4), encoded by NP_695478.1.
Subsystem: L-lyxose degradation

- ATP + D-Ribose => ADP + ribose-5-phosphate + H+ in the system. ribokinase (EC 2.7.1.15), encoded by NP_696592.1 or NP_696919.1.
Subsystem: ribose phosphorylation

- ATP + riboflavin => ADP + FMN + H+ in the system. riboflavin kinase (EC 2.7.1.26), encoded by NP_696771.1.
Subsystem: 5,6-dimethylbenzimidazole biosynthesis I (aerobic)

- ATP + riboflavin => ADP + FMN + H+ in the system. riboflavin kinase (EC 2.7.1.26), encoded by NP_696771.1.
Subsystem: roseoflavin biosynthesis

- Aminated-Amine-Donors + 4-dedimethylamino-4-oxoanhydrotetracycline <=> 4-amino-4-de(dimethylamino)anhydrotetracycline + Deaminated-Amine-Donors in the system. 4-dedimethylamino-4-oxo-anhydrotetracycline transaminase, encoded by NP_696719.1.
Subsystem: tetracycline and oxytetracycline biosynthesis

- ATP + H2O => ADP + H+ + phosphate in the system. glucosyl-oleandomycin-exporting ATPase (EC 7.6.2.2), encoded by NP_695873.1 or NP_696839.1.
Subsystem: oleandomycin activation/inactivation

- aldehydo-D-ribose 5-phosphate + D-glyceraldehyde 3-phosphate + L-glutamine => L-glutamate + H+ + pyridoxal 5'-phosphate + phosphate + 3 H2O in the system. pyridoxal 5'-phosphate synthase (EC 4.3.3.6), encoded by NP_696315.1.
Subsystem: pyridoxal 5'-phosphate biosynthesis II

- ATP + D-xylulose => ADP + H+ + D-xylulose 5-phosphate in the system. D-xylulokinase;xylulose kinase;D-xyulokinase;D-xylulose kinase (EC 2.7.1.17), encoded by NP_696458.1.
Subsystem: D-arabitol degradation

- Xylose <=> D-xylulose in the system. D-xylose isomerase (EC 5.3.1.5), encoded by NP_696854.1.
- ATP + D-xylulose => ADP + H+ + D-xylulose 5-phosphate in the system. D-xylulokinase;xylulose kinase;D-xyulokinase;D-xylulose kinase (EC 2.7.1.17), encoded by NP_696458.1.
Subsystem: D-xylose degradation I

- ATP + D-xylulose => ADP + H+ + D-xylulose 5-phosphate in the system. D-xylulokinase;xylulose kinase;D-xyulokinase;D-xylulose kinase (EC 2.7.1.17), encoded by NP_696458.1.
Subsystem: xylitol degradation

- 2-hydroxy-cyclohexane-1-carbonyl-CoA + NAD+ => 2-ketocyclohexane-1-carbonyl-CoA + NADH + H+ in the system. 2-hydroxycyclohexanecarboxyl-CoA dehydrogenase, encoded by NP_695705.1.
Subsystem: benzoyl-CoA degradation III (anaerobic)

- uridine + H2O => D-Ribose + uracil in the system. uridine nucleosidase;uridine ribohydrolase (EC 3.2.2.3), encoded by NP_695331.1 or NP_695512.1 or NP_696917.1.
Subsystem: pyrimidine ribonucleosides salvage II

- 1-octanal + NAD+ + H2O => octanoate + NADH + 2 H+ in the system. aldehyde dehydrogenase;4-trimethylaminobutyraldehyde dehydrogenase;octanal dehydrogenase (EC 1.2.1.3), encoded by NP_696295.1.
Subsystem: octane oxidation

- 5-phospho-alpha-D-ribose 1-diphosphate + uracil => diphosphate + UMP in the system. uracil phosphoribosyltransferase (EC 2.4.2.9), encoded by NP_696419.1.
Subsystem: pyrimidine nucleobases salvage I

- UDP-alpha-D-glucose <=> UDP-alpha-D-galactose in the system. UDP-glucose 4-epimerase;UDP-galactose 4-epimerase;UDP-D-glucose/UDP-D-galactose 4-epimerase;UDP-glucose-4-epimerase (EC 5.1.3.2), encoded by NP_696795.1 or NP_696822.1.
Subsystem: UDP-alpha-D-galactose biosynthesis

- UDP-alpha-D-glucose <=> UDP-alpha-D-galactose in the system. UDP-glucose 4-epimerase;UDP-galactose 4-epimerase;UDP-D-glucose/UDP-D-galactose 4-epimerase;UDP-glucose-4-epimerase (EC 5.1.3.2), encoded by NP_696795.1 or NP_696822.1.
Subsystem: colanic acid building blocks biosynthesis

- tert-butyl formate + H2O => tert-butyl alcohol + formate + H+ in the system. tert-butyl formate deformylase, encoded by NP_696280.1. PMID 23116604.
Subsystem: methyl tert-butyl ether degradation

- UDP-N-acetyl-alpha-D-glucosamine <=> UDP-N-acetyl-alpha-D-galactosamine in the system. UDP-N-acetylglucosamine C4-epimerase;UDP-N-acetylgalactosamine 4-epimerase;UDP-N-acetylglucosamine 4-epimerase;UDP-N-acetylglucosamine 4'-epimerase;UDP-N-acetyl-glucosamine 4-epimerase (EC 5.1.3.7), encoded by NP_696795.1.
Subsystem: UDP-N-acetyl-D-galactosamine biosynthesis I

- UDP-N-acetyl-alpha-D-glucosamine <=> UDP-N-acetyl-alpha-D-galactosamine in the system. UDP-N-acetylglucosamine C4-epimerase;UDP-N-acetylgalactosamine 4-epimerase;UDP-N-acetylglucosamine 4-epimerase;UDP-N-acetylglucosamine 4'-epimerase;UDP-N-acetyl-glucosamine 4-epimerase (EC 5.1.3.7), encoded by NP_696795.1.
Subsystem: teichuronic acid biosynthesis (B. subtilis 168)

- propan-2-ol + NAD+ <=> acetone + NADH + H+ in the system. isopropanol dehydrogenase;propan-2-ol dehydrogenase, encoded by NP_696262.1.
Subsystem: propane degradation I

- propan-2-ol + NAD+ <=> acetone + NADH + H+ in the system. isopropanol dehydrogenase;propan-2-ol dehydrogenase, encoded by NP_696262.1.
Subsystem: propane degradation II

- 2 H+ + 5-phospho-alpha-D-ribose 1-diphosphate + quinolinate => CO2 + beta-nicotinate D-ribonucleotide + diphosphate in the system. quinolinate phosphoribosyl transferase (decarboxylating);quinolinate phosphoribosyltransferase (decarboxylating);nicotinate-nucleotide pyrophosphorylase (EC 2.4.2.19), encoded by NP_696541.1.
- ATP + beta-nicotinate D-ribonucleotide + H+ => nicotinate adenine dinucleotide + diphosphate in the system. nicotinate mononucleotide adenylyltransferase;nicotinate-mononucleotide adenylyltransferase;nicotinamide mononucleotide adenylyltransferase;nicotinate nucleotide adenylyltransferase (EC 2.7.7.18), encoded by NP_696201.1.
Subsystem: NAD biosynthesis from 2-amino-3-carboxymuconate semialdehyde

- D-glyceraldehyde 3-phosphate <=> glycerone phosphate in the system. triose phosphate isomerase;D-glyceraldehyde-3-phosphate aldose-ketose-isomerase;triosephosphate isomerase;triose-phosphate isomerase (EC 5.3.1.1), encoded by NP_695890.1 or NP_695891.1.
Subsystem: sucrose degradation V (sucrose alpha-glucosidase)

- (S)-1-pyrroline-5-carboxylate + NADH-P-OR-NOP + 2 H+ => NAD(P)+ + L-proline in the system. pyrroline-5-carboxylate reductase;PCA reductase (EC 1.5.1.2), encoded by NP_696103.1.
- 2-oxoglutarate + L-ornithine <=> L-glutamate + L-glutamate-5-semialdehyde in the system. ornithine aminotransferase;ornithine delta-transaminase;ornithine delta-aminotransferase;ornithine-delta-aminotransferase (EC 2.6.1.13), encoded by NP_696233.1.
Subsystem: L-arginine degradation VI (arginase 2 pathway)

- (S)-1-pyrroline-5-carboxylate + NADH-P-OR-NOP + 2 H+ => NAD(P)+ + L-proline in the system. pyrroline-5-carboxylate reductase;PCA reductase (EC 1.5.1.2), encoded by NP_696103.1.
- 2-oxoglutarate + L-ornithine <=> L-glutamate + L-glutamate-5-semialdehyde in the system. ornithine aminotransferase;ornithine delta-transaminase;ornithine delta-aminotransferase;ornithine-delta-aminotransferase (EC 2.6.1.13), encoded by NP_696233.1.
Subsystem: L-ornithine degradation II (Stickland reaction)

- 5-amino-1-(5-phospho-beta-D-ribosyl)imidazole + S-Adenosyl-L-methionine => 4-amino-2-methyl-5-(phosphooxymethyl)pyrimidine + carbon monoxide + 5'-deoxyadenosine + formate + L-methionine + 3 H+ in the system. phosphomethylpyrimidine synthase (EC 4.1.99.17), encoded by NP_695343.1.
Subsystem: 4-amino-2-methyl-5-diphosphomethylpyrimidine biosynthesis

- NADH + NADP+ => NAD+ + NADPH in the system. NAD(P) transhydrogenase;pyridine nucleotide transhydrogenase (EC 7.1.1.1), encoded by NP_696033.1 or NP_696034.1.
- ATP + NAD+ => ADP + NADP+ + H+ in the system. NAD kinase;NAD(+) kinase (EC 2.7.1.23), encoded by NP_696214.1.
Subsystem: NAD phosphorylation and dephosphorylation

- NADH + NADP+ => NAD+ + NADPH in the system. NAD(P) transhydrogenase;pyridine nucleotide transhydrogenase (EC 7.1.1.1), encoded by NP_696033.1 or NP_696034.1.
- ATP + NAD+ => ADP + NADP+ + H+ in the system. NAD kinase;NAD(+) kinase (EC 2.7.1.23), encoded by NP_696214.1.
Subsystem: NAD phosphorylation and transhydrogenation

- NADP+ + pyridoxine <=> NADPH + H+ + pyridoxal in the system. pyridoxine 4-dehydrogenase;pyridoxal reductase;pyridoxine 4-dehydrogenase/pyridoxal reductase (EC 1.1.1.65), encoded by NP_695513.1 or NP_696194.1.
- 5-phospho-beta-D-ribosylamine + L-glutamate + diphosphate <=> L-glutamine + 5-phospho-alpha-D-ribose 1-diphosphate + H2O in the system. amidophosphoribosyltransferase;phosphoribosylpyrophosphate amidotransferase (EC 2.4.2.14), encoded by NP_696292.1.
Subsystem: 4-amino-2-methyl-5-diphosphomethylpyrimidine biosynthesis (yeast)

- NADP+ + pyridoxine <=> NADPH + H+ + pyridoxal in the system. pyridoxine 4-dehydrogenase;pyridoxal reductase;pyridoxine 4-dehydrogenase/pyridoxal reductase (EC 1.1.1.65), encoded by NP_695513.1 or NP_696194.1.
Subsystem: pyridoxal 5'-phosphate salvage II (plants)

- propanoyl-CoA + phosphate <=> CoA + propanoyl phosphate in the system. phosphate propionyltransferase;phosphate propanoyltransferase (EC 2.3.1.222), encoded by NP_696142.1. PMID 17158662.
Subsystem: (S)-propane-1,2-diol degradation

- propanoyl-CoA + phosphate <=> CoA + propanoyl phosphate in the system. phosphate propionyltransferase;phosphate propanoyltransferase (EC 2.3.1.222), encoded by NP_696142.1. PMID 17158662.
Subsystem: L-threonine degradation I

- ATP + ribose-5-phosphate <=> AMP + H+ + 5-phospho-alpha-D-ribose 1-diphosphate in the system. ribose-phosphate pyrophosphokinase;ribose-phosphate diphosphokinase (EC 2.7.6.1), encoded by NP_695619.1 or NP_696138.1.
Subsystem: PRPP biosynthesis

- dUMP + (-)CH2H4folate => DIHYDROFOLATE-GLU-N + dTMP in the system. dTMP synthase;thymidylate synthase;5,10-methylenetetrahydrofolate:dUMP C-methyltransferase (EC 2.1.1.45), encoded by NP_696816.1.
Subsystem: pyrimidine deoxyribonucleosides salvage

- O-phospho-L-homoserine + H2O => phosphate + L-threonine in the system. threonine synthase (EC 4.2.3.1), encoded by NP_696205.1.
Subsystem: L-threonine biosynthesis

- L-threonine => 2-oxobutanoate + ammonium in the system. L-threonine ammonia-lyase;threonine deaminase;threonine dehydratase;L-threonine deaminase (EC 4.3.1.19), encoded by NP_696683.1.
Subsystem: L-threonine degradation V

- ATP + hydrogencarbonate + propanoyl-CoA <=> ADP + (S)-methylmalonyl-CoA + H+ + phosphate in the system. propionyl-CoA carboxylase;propionyl CoA carboxylase (EC 6.4.1.3), encoded by NP_696692.1.
Subsystem: 3-hydroxypropanoate cycle

- ATP + hydrogencarbonate + propanoyl-CoA <=> ADP + (S)-methylmalonyl-CoA + H+ + phosphate in the system. propionyl-CoA carboxylase;propionyl CoA carboxylase (EC 6.4.1.3), encoded by NP_696692.1.
Subsystem: 3-hydroxypropanoate/4-hydroxybutanate cycle

- ATP + hydrogencarbonate + propanoyl-CoA <=> ADP + (S)-methylmalonyl-CoA + H+ + phosphate in the system. propionyl-CoA carboxylase;propionyl CoA carboxylase (EC 6.4.1.3), encoded by NP_696692.1.
- ATP + CoA + succinate <=> ADP + phosphate + succinyl-CoA in the system. succinyl-CoA synthetase (ADP-forming);succinate-CoA ligase;Succinyl-CoA ligase;succinyl-CoA ligase (EC 6.2.1.5), encoded by NP_695913.1 or NP_695914.1.
Subsystem: anaerobic energy metabolism (invertebrates, mitochondrial)

- ATP + hydrogencarbonate + propanoyl-CoA <=> ADP + (S)-methylmalonyl-CoA + H+ + phosphate in the system. propionyl-CoA carboxylase;propionyl CoA carboxylase (EC 6.4.1.3), encoded by NP_696692.1.
Subsystem: propanoyl CoA degradation I

- ATP + 5-(2-hydroxyethyl)-4-methylthiazole => ADP + H+ + 4-methyl-5-(2-phosphooxyethyl)thiazole in the system. hydroxyethylthiazole kinase (EC 2.7.1.50), encoded by NP_695344.1.
Subsystem: thiamine formation from pyrithiamine and oxythiamine (yeast)

- ATP + 5-(2-hydroxyethyl)-4-methylthiazole => ADP + H+ + 4-methyl-5-(2-phosphooxyethyl)thiazole in the system. hydroxyethylthiazole kinase (EC 2.7.1.50), encoded by NP_695344.1.
Subsystem: thiamine salvage II

- thiamine + H2O => 4-amino-2-methyl-5-pyrimidinemethanol + H+ + 5-(2-hydroxyethyl)-4-methylthiazole in the system. thiamin amidohydrolase;thiaminase II (EC 3.5.99.2), encoded by NP_695982.1.
- ATP + 5-(2-hydroxyethyl)-4-methylthiazole => ADP + H+ + 4-methyl-5-(2-phosphooxyethyl)thiazole in the system. hydroxyethylthiazole kinase (EC 2.7.1.50), encoded by NP_695344.1.
Subsystem: thiamine salvage IV (yeast)

- 2-oxoglutarate + oxygen + Procollagen L-proline => CO2 + Procollagen trans-3-hydroxy-L-proline + succinate in the system. prolyl 3-hydroxylase (EC 1.14.11.7), encoded by NP_696601.1.
Subsystem: procollagen hydroxylation and glycosylation

- alpha-D-glucopyranose 1-phosphate <=> D-glucose-6-phosphate in the system. phosphoglucomutase;alpha-phosphoglucomutase (EC 5.4.2.2), encoded by NP_696782.1.
- D-glucose-6-phosphate <=> beta-D-fructofuranose 6-phosphate in the system. phosphohexose isomerase;phosphoglucose isomerase;glucose-6-phosphate isomerase;Glucose-6-phosphate isomerase;glucose 6-phosphate isomerase (EC 5.3.1.9), encoded by NP_695484.1.
Subsystem: chitin biosynthesis

- alpha-D-glucopyranose 1-phosphate <=> D-glucose-6-phosphate in the system. phosphoglucomutase;alpha-phosphoglucomutase (EC 5.4.2.2), encoded by NP_696782.1.
Subsystem: glycogen degradation II

- alpha-D-glucopyranose 1-phosphate <=> D-glucose-6-phosphate in the system. phosphoglucomutase;alpha-phosphoglucomutase (EC 5.4.2.2), encoded by NP_696782.1.
Subsystem: starch degradation III

- alpha-D-glucopyranose 1-phosphate <=> D-glucose-6-phosphate in the system. phosphoglucomutase;alpha-phosphoglucomutase (EC 5.4.2.2), encoded by NP_696782.1.
Subsystem: starch degradation V

- alpha-D-glucopyranose 1-phosphate <=> D-glucose-6-phosphate in the system. phosphoglucomutase;alpha-phosphoglucomutase (EC 5.4.2.2), encoded by NP_696782.1.
Subsystem: streptomycin biosynthesis

- 2-oxoglutarate + N2-succinyl-L-ornithine <=> N2-succinyl-L-glutamate 5-semialdehyde + L-glutamate in the system. succinylornithine transaminase (EC 2.6.1.81), encoded by NP_696233.1.
Subsystem: L-arginine degradation II (AST pathway)

- ATP + CoA + succinate <=> ADP + phosphate + succinyl-CoA in the system. succinyl-CoA synthetase (ADP-forming);succinate-CoA ligase;Succinyl-CoA ligase;succinyl-CoA ligase (EC 6.2.1.5), encoded by NP_695913.1 or NP_695914.1.
Subsystem: incomplete reductive TCA cycle

- ATP + CoA + succinate <=> ADP + phosphate + succinyl-CoA in the system. succinyl-CoA synthetase (ADP-forming);succinate-CoA ligase;Succinyl-CoA ligase;succinyl-CoA ligase (EC 6.2.1.5), encoded by NP_695913.1 or NP_695914.1.
Subsystem: pyruvate fermentation to acetate V

- ATP + CoA + succinate <=> ADP + phosphate + succinyl-CoA in the system. succinyl-CoA synthetase (ADP-forming);succinate-CoA ligase;Succinyl-CoA ligase;succinyl-CoA ligase (EC 6.2.1.5), encoded by NP_695913.1 or NP_695914.1.
Subsystem: pyruvate fermentation to acetate VI

- acetyl-CoA + phosphate <=> acetyl phosphate + CoA in the system. phosphate acetyltransferase;phosphotransacetylase (EC 2.3.1.8), encoded by NP_696142.1.
Subsystem: sulfoacetaldehyde degradation I

- acetyl-CoA + phosphate <=> acetyl phosphate + CoA in the system. phosphate acetyltransferase;phosphotransacetylase (EC 2.3.1.8), encoded by NP_696142.1.
Subsystem: sulfolactate degradation II

- NAD+ + phenylacetaldehyde + H2O <=> NADH + phenylacetate + 2 H+ in the system. phenylacetaldehyde dehydrogenase (EC 1.2.1.39), encoded by NP_696295.1.
Subsystem: L-phenylalanine degradation II (anaerobic)

- NAD+ + phenylacetaldehyde + H2O <=> NADH + phenylacetate + 2 H+ in the system. phenylacetaldehyde dehydrogenase (EC 1.2.1.39), encoded by NP_696295.1.
Subsystem: L-phenylalanine degradation IV (mammalian, via side chain)

- NAD+ + phenylacetaldehyde + H2O <=> NADH + phenylacetate + 2 H+ in the system. phenylacetaldehyde dehydrogenase (EC 1.2.1.39), encoded by NP_696295.1.
Subsystem: phenylethylamine degradation I

- NAD+ + phenylacetaldehyde + H2O <=> NADH + phenylacetate + 2 H+ in the system. phenylacetaldehyde dehydrogenase (EC 1.2.1.39), encoded by NP_696295.1.
Subsystem: phenylethylamine degradation II

- NAD+ + phenylacetaldehyde + H2O <=> NADH + phenylacetate + 2 H+ in the system. phenylacetaldehyde dehydrogenase (EC 1.2.1.39), encoded by NP_696295.1.
Subsystem: styrene degradation

- 3-phospho-D-glycerate + NAD+ <=> 3-phosphooxypyruvate + NADH + H+ in the system. D-3-phosphoglycerate dehydrogenase (EC 1.1.1.95), encoded by NP_696477.1 or NP_696723.1.
Subsystem: L-cysteine biosynthesis IX (Trichomonas vaginalis)

- D-glucose-6-phosphate <=> beta-D-fructofuranose 6-phosphate in the system. phosphohexose isomerase;phosphoglucose isomerase;glucose-6-phosphate isomerase;Glucose-6-phosphate isomerase;glucose 6-phosphate isomerase (EC 5.3.1.9), encoded by NP_695484.1.
Subsystem: 1,5-anhydrofructose degradation

- D-glucose-6-phosphate <=> beta-D-fructofuranose 6-phosphate in the system. phosphohexose isomerase;phosphoglucose isomerase;glucose-6-phosphate isomerase;Glucose-6-phosphate isomerase;glucose 6-phosphate isomerase (EC 5.3.1.9), encoded by NP_695484.1.
Subsystem: D-sorbitol biosynthesis I

- D-glucose-6-phosphate <=> beta-D-fructofuranose 6-phosphate in the system. phosphohexose isomerase;phosphoglucose isomerase;glucose-6-phosphate isomerase;Glucose-6-phosphate isomerase;glucose 6-phosphate isomerase (EC 5.3.1.9), encoded by NP_695484.1.
Subsystem: GDP-mannose biosynthesis

- D-glucose-6-phosphate <=> beta-D-fructofuranose 6-phosphate in the system. phosphohexose isomerase;phosphoglucose isomerase;glucose-6-phosphate isomerase;Glucose-6-phosphate isomerase;glucose 6-phosphate isomerase (EC 5.3.1.9), encoded by NP_695484.1.
Subsystem: sucrose biosynthesis III

- hydrogencarbonate + phosphoenolpyruvate => oxaloacetate + phosphate in the system. phosphoenolpyruvate carboxylase (EC 4.1.1.31), encoded by NP_695792.1.
Subsystem: C4 photosynthetic carbon assimilation cycle, NADP-ME type

- hydrogencarbonate + phosphoenolpyruvate => oxaloacetate + phosphate in the system. phosphoenolpyruvate carboxylase (EC 4.1.1.31), encoded by NP_695792.1.
Subsystem: CO2 fixation into oxaloacetate (anaplerotic)

- hydrogencarbonate + phosphoenolpyruvate => oxaloacetate + phosphate in the system. phosphoenolpyruvate carboxylase (EC 4.1.1.31), encoded by NP_695792.1.
Subsystem: Methanobacterium thermoautotrophicum biosynthetic metabolism

- ATP + 4'-phosphopantetheine + H+ => 3'-dephospho-CoA + diphosphate in the system. 4'-phosphopantetheine adenylyltransferase;pantetheine-phosphate adenylyltransferase;4'-phosphopantotheine adenylyltransferase (EC 2.7.7.3), encoded by NP_695495.1.
Subsystem: coenzyme A biosynthesis I (prokaryotic)

- ATP + 4'-phosphopantetheine + H+ => 3'-dephospho-CoA + diphosphate in the system. 4'-phosphopantetheine adenylyltransferase;pantetheine-phosphate adenylyltransferase;4'-phosphopantotheine adenylyltransferase (EC 2.7.7.3), encoded by NP_695495.1.
Subsystem: coenzyme A biosynthesis II (eukaryotic)

- chorismate + L-glutamine <=> 4-amino-4-deoxychorismate + L-glutamate in the system. 4-amino-4-deoxychorismate synthase;aminodeoxychorismate synthase (EC 2.6.1.85), encoded by NP_695778.1.
Subsystem: 4-aminobenzoate biosynthesis

- 2-oxoglutarate + L-ornithine <=> L-glutamate + L-glutamate-5-semialdehyde in the system. ornithine aminotransferase;ornithine delta-transaminase;ornithine delta-aminotransferase;ornithine-delta-aminotransferase (EC 2.6.1.13), encoded by NP_696233.1.
Subsystem: L-arginine degradation I (arginase pathway)

- carbamoyl phosphate + L-ornithine <=> L-citrulline + H+ + phosphate in the system. L-ornithine carbamoyltransferase;ornithine carbamoyltransferase, catabolic (EC 2.1.3.3), encoded by NP_696232.1.
Subsystem: L-citrulline degradation

- glycerone phosphate + D-erythrose 4-phosphate <=> D-sedoheptulose 1,7-bisphosphate in the system. sedoheptulose-1,7-bisphosphate aldolase;sedoheptulose bisphosphate aldolase, encoded by NP_695738.1.
Subsystem: sedoheptulose bisphosphate bypass

- ATP + L-methionine + H2O => diphosphate + phosphate + S-Adenosyl-L-methionine in the system. methionine adenosyltransferase;S-adenosylmethionine synthetase;S-adenosylmethionine synthase (EC 2.5.1.6), encoded by NP_696933.1.
Subsystem: 2'-deoxymugineic acid phytosiderophore biosynthesis

- ATP + L-methionine + H2O => diphosphate + phosphate + S-Adenosyl-L-methionine in the system. methionine adenosyltransferase;S-adenosylmethionine synthetase;S-adenosylmethionine synthase (EC 2.5.1.6), encoded by NP_696933.1.
Subsystem: S-adenosyl-L-methionine biosynthesis

- ATP + L-methionine + H2O => diphosphate + phosphate + S-Adenosyl-L-methionine in the system. methionine adenosyltransferase;S-adenosylmethionine synthetase;S-adenosylmethionine synthase (EC 2.5.1.6), encoded by NP_696933.1.
Subsystem: ethylene biosynthesis I (plants)

- S-Adenosyl-L-methionine + Vaccenoyl-Lipid => S-adenosyl-L-homocysteine + E-11-methyl-12-octadec-12-enoate-lipid + H+ in the system. cis-vaccenate 11-methyltransferase, encoded by NP_696823.1. PMID 25092314.
Subsystem: 10,13-epoxy-11-methyl-octadecadienoate biosynthesis

- Amino-Acids-20 + 6-(methylsulfanyl)-2-oxohexanoate <=> 2-Oxo-carboxylates + L-dihomomethionine in the system. 2-oxo-6-methylthiohexanoate aminotransferase, encoded by NP_696029.1.
Subsystem: aliphatic glucosinolate biosynthesis, side chain elongation cycle

- ATP + beta-nicotinate D-ribonucleotide + H+ => nicotinate adenine dinucleotide + diphosphate in the system. nicotinate mononucleotide adenylyltransferase;nicotinate-mononucleotide adenylyltransferase;nicotinamide mononucleotide adenylyltransferase;nicotinate nucleotide adenylyltransferase (EC 2.7.7.18), encoded by NP_696201.1.
Subsystem: NAD salvage pathway I (PNC VI cycle)

- ATP + beta-nicotinate D-ribonucleotide + H+ => nicotinate adenine dinucleotide + diphosphate in the system. nicotinate mononucleotide adenylyltransferase;nicotinate-mononucleotide adenylyltransferase;nicotinamide mononucleotide adenylyltransferase;nicotinate nucleotide adenylyltransferase (EC 2.7.7.18), encoded by NP_696201.1.
Subsystem: NAD salvage pathway II (PNC IV cycle)

- ATP + beta-nicotinate D-ribonucleotide + H+ => nicotinate adenine dinucleotide + diphosphate in the system. nicotinate mononucleotide adenylyltransferase;nicotinate-mononucleotide adenylyltransferase;nicotinamide mononucleotide adenylyltransferase;nicotinate nucleotide adenylyltransferase (EC 2.7.7.18), encoded by NP_696201.1.
Subsystem: NAD salvage pathway V (PNC V cycle)

- ATP + beta-nicotinate D-ribonucleotide + H+ => nicotinate adenine dinucleotide + diphosphate in the system. nicotinate mononucleotide adenylyltransferase;nicotinate-mononucleotide adenylyltransferase;nicotinamide mononucleotide adenylyltransferase;nicotinate nucleotide adenylyltransferase (EC 2.7.7.18), encoded by NP_696201.1.
Subsystem: pyridine nucleotide cycling (plants)

- ATP + N-Acetyl-D-mannosamine => ADP + N-acetyl-D-mannosamine 6-phosphate + H+ in the system. N-acetylmannosamine kinase (EC 2.7.1.60), encoded by NP_696506.1.
Subsystem: N-acetylneuraminate and N-acetylmannosamine degradation I

- ATP + NAD+ => ADP + NADP+ + H+ in the system. NAD kinase;NAD(+) kinase (EC 2.7.1.23), encoded by NP_696214.1.
Subsystem: NAD/NADH phosphorylation and dephosphorylation

- CPD-17927 + CPD-17931 => a nascent peptidoglycan with D,D cross-links (meso-diaminopimelate containing) + D-alanine in the system. peptidoglycan DD-transpeptidase (EC 3.4.16.4), encoded by NP_695680.1.
- CPD-17927 + H2O => CPD-17926 + D-alanine in the system. D-alanyl-D-alanine carboxypeptidase;peptidoglycan DD-carboxypeptidase (EC 3.4.16.4), encoded by NP_695680.1.
Subsystem: peptidoglycan maturation (meso-diaminopimelate containing)

- (2E)-hexadecenal + NAD+ + H2O => (2E)-hexadecenoate + NADH + 2 H+ in the system. (2E)-hexadecenal dehydrogenase (EC 1.2.1.3), encoded by NP_696295.1.
Subsystem: sphingosine and sphingosine-1-phosphate metabolism

- anthraniloyl-CoA + 2 NADH-P-OR-NOP + oxygen + 2 H+ => 2-amino-5-oxocyclohex-1-enecarboxyl-CoA + 2 NAD(P)+ + H2O in the system. 2-aminobenzoyl-CoA monooxygenase/reductase (EC 1.14.13.40), encoded by NP_696385.1.
Subsystem: anthranilate degradation II (aerobic)

- UDP-alpha-D-glucose + omega-saturated C55 dolichol phosphate => beta-D-glucosyl-(C55 omega-saturated dolichyl phosphate) + UDP in the system. dolichol phosphate glucosyltransferase, encoded by NP_695422.1 or NP_695431.1. PMID 16946469, 18596046.
Subsystem: protein N-glycosylation (Haloferax volcanii)

- 3,4-dihydroxyphenylacetaldehyde + NAD+ + H2O => 3,4-dihydroxyphenylacetate + NADH + 2 H+ in the system. 3,4-dihydroxyphenylacetaldehyde dehydrogenase (EC 1.2.1.3), encoded by NP_696295.1.
Subsystem: aromatic biogenic amine degradation (bacteria)

- 3,4-dihydroxyphenylacetaldehyde + NAD+ + H2O => 3,4-dihydroxyphenylacetate + NADH + 2 H+ in the system. 3,4-dihydroxyphenylacetaldehyde dehydrogenase (EC 1.2.1.3), encoded by NP_696295.1.
Subsystem: dopamine degradation

- S-methyl-5'-thioadenosine + H2O => adenine + 5-(methylsulfanyl)-alpha-D-ribose in the system. 5'-methylthioadenosine nucleosidase;MTA nucleosidase (EC 3.2.2.16), encoded by NP_695522.1.
Subsystem: S-methyl-5'-thioadenosine degradation I

- S-methyl-5'-thioadenosine + H2O => adenine + 5-(methylsulfanyl)-alpha-D-ribose in the system. 5'-methylthioadenosine nucleosidase;MTA nucleosidase (EC 3.2.2.16), encoded by NP_695522.1.
Subsystem: S-methyl-5'-thioadenosine degradation IV

- (-)CH2H4folate + NADP+ <=> 5-10-METHENYL-THF-GLU-N + NADPH in the system. NADP-dependent methylene tetrahydrofolate dehydrogenase;NADP+-dependent methylenetetrahydrofolate dehydrogenase;NADP-dependent methylenetetrahydrofolate dehydrogenase;5,10-methylenetetrahydrofolate:NADP+ oxidoreductase (EC 1.5.1.5), encoded by NP_696165.1.
- 5-10-METHENYL-THF-GLU-N + H2O <=> FORMYL-THF-GLU-N + H+ in the system. methenyl tetrahydrofolate cyclohydrolase;methenyltetrahydrofolate cyclohydrolase;5,10-methenyltetrahydrofolate 5-hydrolase (decyclizing);5,10-methenyl-tetrahydropteroyl-[gamma-Glu] 5-hydrolase (decyclizing) (EC 3.5.4.9), encoded by NP_696165.1.
Subsystem: formaldehyde oxidation VII (THF pathway)

- L-methionine + H2O => 2-oxobutanoate + ammonium + methanethiol in the system. methionine gamma-lyase (EC 4.4.1.11), encoded by NP_696714.1.
Subsystem: dimethyl sulfide biosynthesis from methionine

- 5-10-METHENYL-THF-GLU-N + H2O <=> FORMYL-THF-GLU-N + H+ in the system. methenyl tetrahydrofolate cyclohydrolase;methenyltetrahydrofolate cyclohydrolase;5,10-methenyltetrahydrofolate 5-hydrolase (decyclizing);5,10-methenyl-tetrahydropteroyl-[gamma-Glu] 5-hydrolase (decyclizing) (EC 3.5.4.9), encoded by NP_696165.1.
Subsystem: tetrahydrofolate salvage from 5,10-methenyltetrahydrofolate

- acetyl-CoA + 3-(4-hydroxyphenyl)pyruvate + H2O => CoA + 2-(4-hydroxybenzyl)-malate + H+ in the system. 2-(4-hydroxybenzyl)-malate synthase, encoded by NP_695681.2. PMID 22998630.
Subsystem: 3-hydroxy-L-homotyrosine biosynthesis

- phytenal + NAD+ + H2O => phytenate + NADH + 2 H+ in the system. phytenal dehydrogenase (EC 1.2.1.3), encoded by NP_696295.1. PMID 15866875.
Subsystem: phytol degradation

- NAD+ + Long-chain aldehyde + H2O => NADH + Higher fatty acid + 2 H+ in the system. straight chain fatty aldehyde dehydrogenase (EC 1.2.1.3), encoded by NP_696295.1. PMID 15644336.
Subsystem: fatty acid alpha-oxidation III

- 2-Me-Branched-234-Sat-FALD + NAD+ + H2O => 2-Me-Branched-234-Sat-FA + NADH + 2 H+ in the system. 2-methyl branched fatty aldehyde dehydrogenase (EC 1.2.1.3), encoded by NP_696295.1.
Subsystem: fatty acid alpha-oxidation II

- acetaldehyde + NAD+ + H2O => acetate + NADH + 2 H+ in the system. acetaldehyde dehydrogenase;acetaldehyde dehydrogenase (NAD+) (EC 1.2.1.3), encoded by NP_696295.1.
Subsystem: ethanol degradation III

- acetaldehyde + NAD+ + H2O => acetate + NADH + 2 H+ in the system. acetaldehyde dehydrogenase;acetaldehyde dehydrogenase (NAD+) (EC 1.2.1.3), encoded by NP_696295.1.
Subsystem: ethanol degradation IV

- acetaldehyde + NAD+ + H2O => acetate + NADH + 2 H+ in the system. acetaldehyde dehydrogenase;acetaldehyde dehydrogenase (NAD+) (EC 1.2.1.3), encoded by NP_696295.1.
Subsystem: hypotaurine degradation